CoA synthesis in Latilactobacillus curvatus
Subsystem of Latilactobacillus_curvatus_ELA214060_testmultiplegenomes (TheMEMOLab/SalmonMicrobialGenomeAtlas_SMGA), a genome-scale metabolic model of Latilactobacillus curvatus. It holds 9 reactions and 6 genes.

- apoprotein + CoA => acyl carrier protein + H+ + adenosine 3,5-bismonophosphate(4-) in the cytosol. acyl-carrier protein synthase (EC 2.7.8.7), encoded by Latilactobacillus_curvatus_ELA214060__testmultiplegenomes.RAST.CDS.422.
- 2-Dehydropantoate + H+ + NADPH <=> NADP+ + (R)-Pantoate in the cytosol. 2 dehydropantoate 2 reductase, encoded by Latilactobacillus_curvatus_ELA214060__testmultiplegenomes.RAST.CDS.1101.
- ATP + (R)-Pantothenate => D-4-Phosphopantothenate + ADP + H+ in the cytosol. Pantothenate Kinase (EC 2.7.1.33), encoded by Latilactobacillus_curvatus_ELA214060__testmultiplegenomes.RAST.CDS.1342.
- D-4-Phosphopantothenate + ATP + L-cysteine => N-((R)-4-Phosphopantothenoyl)-L-cysteine + AMP + H+ + Diphosphate in the cytosol. Phosphopantothenate-Cysteine Ligase (EC 6.3.2, 6.3.2.5), encoded by Latilactobacillus_curvatus_ELA214060__testmultiplegenomes.RAST.CDS.941.
- N-((R)-4-Phosphopantothenoyl)-L-cysteine + H+ => CO2 + Pantetheine 4-phosphate in the cytosol. Phosphopantothenoylcysteine Decarboxylase (EC 4.1.1.36), encoded by Latilactobacillus_curvatus_ELA214060__testmultiplegenomes.RAST.CDS.941.
- ATP + H+ + Pantetheine 4-phosphate => Dephospho-CoA + Diphosphate in the cytosol. Phosphopantetheine Adenylyltransferase (Ec 2.7.7.3), encoded by Latilactobacillus_curvatus_ELA214060__testmultiplegenomes.RAST.CDS.995.
- ATP + Dephospho-CoA => ADP + CoA + H+ in the cytosol. Dephospho Coenzyme A Kinase (EC 2.7.1.24), encoded by Latilactobacillus_curvatus_ELA214060__testmultiplegenomes.RAST.CDS.651.
- ATP + pantetheine <=> ADP + H+ + Pantetheine 4-phosphate in the cytosol. ATP:Pantothenate 4-Phosphotransferase, encoded by Latilactobacillus_curvatus_ELA214060__testmultiplegenomes.RAST.CDS.1342.
- D-4-Phosphopantothenate + CTP + L-cysteine => N-((R)-4-Phosphopantothenoyl)-L-cysteine + CMP + H+ + Diphosphate in the cytosol. (R)-4-Phosphopantothenate:L-Cysteine Ligase Ec:6.3.2.5, encoded by Latilactobacillus_curvatus_ELA214060__testmultiplegenomes.RAST.CDS.941.